# Cardiolipin Biosynthesis CL(8:0/11:0/12:0/12:0) (SMP0304551)

Organism: Mus musculus
Category: Metabolite Pathway / Metabolic

## Description
Cardiolipin (CL) is an important component of the inner mitochondrial membrane where it constitutes about 20% of the total lipid composition. It is essential for the optimal function of numerous enzymes that are involved in mitochondrial energy metabolism (Wikipedia). Cardiolipin biosynthesis occurs mainly in the mitochondria, but there also exists an alternative synthesis route for CDP-diacylglycerol that takes place in the endoplasmic reticulum. This second route may supplement this pathway. All membrane-localized enzymes are coloured dark green in the image. First, dihydroxyacetone phosphate (or glycerone phosphate) from glycolysis is used by the cytosolic enzyme glycerol-3-phosphate dehydrogenase [NAD(+)] to synthesize sn-glycerol 3-phosphate. Second, the mitochondrial outer membrane enzyme glycerol-3-phosphate acyltransferase esterifies an acyl-group to the sn-1 position of sn-glycerol 3-phosphate to form 1-acyl-sn-glycerol 3-phosphate (lysophosphatidic acid or LPA). Third, the enzyme 1-acyl-sn-glycerol-3-phosphate acyltransferase converts LPA into phosphatidic acid (PA or 1,2-diacyl-sn-glycerol 3-phosphate) by esterifying an acyl-group to the sn-2 position of the glycerol backbone. PA is then transferred to the inner mitochondrial membrane to continue cardiolipin synthesis. Fourth, magnesium-dependent phosphatidate cytidylyltransferase catalyzes the conversion of PA into CDP-diacylglycerol. Fifth, CDP-diacylglycerol--glycerol-3-phosphate 3-phosphatidyltransferase synthesizes phosphatidylglycerophosphate (PGP). Sixth, phosphatidylglycerophosphatase and protein-tyrosine phosphatase dephosphorylates PGP to form phosphatidylglycerol (PG). Last, cardiolipin synthase catalyzes the synthesis of cardiolipin by transferring a phosphatidyl group from a second CDP-diacylglycerol to PG. It requires a divalent metal cation cofactor.

## Proteins
Glycerol-3-phosphate dehydrogenase [NAD(+)], cytoplasmic (Gpd1, P13707); Glycerol-3-phosphate dehydrogenase [NAD(+)], cytoplasmic (Gpd1, Q5DTS5); 1-Acyl-sn-glycerol-3-phosphate acyltransferase epsilon (Agpat5, Q9D1E8); 1-acyl-sn-glycerol-3-phosphate acyltransferase epsilon (Agpat5, Q8CGN6); Phosphatidate cytidylyltransferase 2 (Cds2, Q99L43); Phosphatidate cytidylyltransferase 2 (Cds2, Q6NSU1); CDP-diacylglycerol--glycerol-3-phosphate 3-phosphatidyltransferase, mitochondrial (Pgs1, Q8BHF7); CDP-diacylglycerol--glycerol-3-phosphate 3-phosphatidyltransferase, mitochondrial (Pgs1, Q8R4R7); Phosphatidylglycerophosphatase and protein-tyrosine phosphatase 1 (Ptpmt1, Q66GT5); Phosphatidylglycerophosphatase and protein-tyrosine phosphatase 1 (Ptpmt1, Q9D622); Glycerol-3-phosphate acyltransferase; Cardiolipin synthase

## Genes in the diagram
Gpam, Crls1

## Metabolites
CDP-DG(12:0/12:0); Coenzyme A; Cytidine monophosphate; Cytidine triphosphate; Dihydroxyacetone phosphate; Glycerol 3-phosphate; Hydrogen Ion; LysoPA(8:0/0:0); NAD; NADH; Octanoyl-CoA; PG(16:0/16:0); Phosphate; Pyrophosphate; Undecanoyl-CoA; Water

## Reactions among these elements
1. Dihydroxyacetone phosphate + NADH => Glycerol 3-phosphate + NAD; enzyme: Glycerol-3-phosphate dehydrogenase [NAD(+)], cytoplasmic (Gpd1)
2. Octanoyl-CoA + Glycerol 3-phosphate => Coenzyme A + LysoPA(8:0/0:0); enzyme: Glycerol-3-phosphate acyltransferase (Gpam)

## References
PMID 3027100, PMID 3755721, PMID 3015943, PMID 1721057, PMID 16682971, PMID 16141072